One subsystem of Photobacterium_sp_A22_bc66_testmultiplegenomes (TheMEMOLab/SalmonMicrobialGenomeAtlas_SMGA), a genome-scale metabolic model of an organism or community that the file does not name: 13 reactions and 10 genes.
The model file names no subsystems; reactions are grouped by the subsystem or pathway that their identifiers have in BiGG, VMH, KEGG or MetaCyc, so a group may be only a fragment of its pathway.

reaction | equation | compartment | EC | gene rule | PMID
N6 L 1 3 Dicarboxypropyl L lysine NAD plus oxidoreductase L lysine forming | H2O + Nicotinamide adenine dinucleotide + L Saccharopine <=> H+ + Nicotinamide adenine dinucleotide - reduced + 2-Oxoglutarate + L-Lysine | cytosol | 1.5.1.7 | Photobacterium_sp._A22_bc66__testmultiplegenomes.RAST.CDS.4070 or Photobacterium_sp._A22_bc66__testmultiplegenomes.RAST.CDS.4069 | -
R04336 | l2a6o => H2O + H+ + 2,3,4,5-Tetrahydrodipicolinate | cytosol | 3.5.99.- | unknown gene | -
2 3 4 5 Tetrahydrodipicolinate NADP plus oxidoreductase | Nicotinamide adenine dinucleotide phosphate + 2,3,4,5-Tetrahydrodipicolinate <=> H+ + Nicotinamide adenine dinucleotide phosphate - reduced + 2,3-Dihydrodipicolinate | cytosol | 1.3.1.26 | Photobacterium_sp._A22_bc66__testmultiplegenomes.RAST.CDS.3396 | -
2 3 4 5 tetrahydrodipicolinate NAD plus 4 oxidoreductase | H2O + Nicotinamide adenine dinucleotide + 2,3,4,5-Tetrahydrodipicolinate <=> H+ + Nicotinamide adenine dinucleotide - reduced + 2,3-Dihydrodipicolinate | cytosol | 1.17.1.8 | Photobacterium_sp._A22_bc66__testmultiplegenomes.RAST.CDS.3396 | -
2 3 4 5 tetrahydrodipicolinate NADP plus 4 oxidoreductase | H2O + Nicotinamide adenine dinucleotide phosphate + 2,3,4,5-Tetrahydrodipicolinate <=> H+ + Nicotinamide adenine dinucleotide phosphate - reduced + 2,3-Dihydrodipicolinate | cytosol | - | Photobacterium_sp._A22_bc66__testmultiplegenomes.RAST.CDS.3396 | -
L aspartate 4 semialdehyde hydro lyase adding pyruvate and cyclizing 2S 4S 4 hydroxy 2 3 4 5 tetrahydrodipicolinate forming | Pyruvate + L-Aspartate 4-semialdehyde <=> H2O + H+ + 2,3-Dihydrodipicolinate | cytosol | 4.3.3.7 | Photobacterium_sp._A22_bc66__testmultiplegenomes.RAST.CDS.1066 | -
Succinyl CoA 2 3 4 5 tetrahydropyridine 2 6 dicarboxylate N succinyltransferase | H2O + Succinyl-CoA + 2,3,4,5-Tetrahydrodipicolinate => Coenzyme A + N-Succinyl-2-L-amino-6-oxoheptanedioate | cytosol | 2.3.1.117 | Photobacterium_sp._A22_bc66__testmultiplegenomes.RAST.CDS.963 | -
N Succinyl L 2 6 diaminoheptanedioate 2 oxoglutarate amino transferase | L-Glutamate + N-Succinyl-2-L-amino-6-oxoheptanedioate => 2-Oxoglutarate + N-Succinyl-LL-2,6-diaminoheptanedioate | cytosol | 2.6.1.17 | unknown gene | -
N Succinyl LL 2 6 diaminoheptanedioate amidohydrolase | H2O + N-Succinyl-LL-2,6-diaminoheptanedioate <=> Succinate + LL-2,6-Diaminoheptanedioate | cytosol | 3.5.1.18 | Photobacterium_sp._A22_bc66__testmultiplegenomes.RAST.CDS.3176 | -
LL 2 6 Diaminoheptanedioate 2 epimerase | LL-2,6-Diaminoheptanedioate <=> 26dap_M | cytosol | 5.1.1.7 | Photobacterium_sp._A22_bc66__testmultiplegenomes.RAST.CDS.289 | -
meso 2 6 diaminoheptanedioate carboxy lyase L lysine forming | H+ + 26dap_M => CO2 + L-Lysine | cytosol | 4.1.1.20 | Photobacterium_sp._A22_bc66__testmultiplegenomes.RAST.CDS.290 | -
UDP N acetylmuramoyl L alanyl D glutamate L meso 2 6 diaminoheptanedioate gamma ligase ADP forming | ATP + 26dap_M + UDP-N-acetylmuramoyl-L-alanyl-D-glutamate => H+ + ADP + Phosphate + UDP-N-acetylmuramoyl-L-alanyl-D-gamma-glutamyl-meso-2,6-diaminopimelate | cytosol | 6.3.2.13 | Photobacterium_sp._A22_bc66__testmultiplegenomes.RAST.CDS.779 | -
UDP N acetylmuramoyl L alanyl D glutamyl meso 2 6 diaminoheptanedioate D alanyl D alanine ligaseADP forming | ATP + D-Alanyl-D-alanine + UDP-N-acetylmuramoyl-L-alanyl-D-gamma-glutamyl-meso-2,6-diaminopimelate => H+ + ADP + Phosphate + UDP-N-acetylmuramoyl-L-alanyl-D-glutamyl-meso-2,6-diaminopimeloyl-D-alanyl-D-alanine | cytosol | 6.3.2.10, 6.3.2.15 | Photobacterium_sp._A22_bc66__testmultiplegenomes.RAST.CDS.780 | -

Genes: Photobacterium_sp._A22_bc66__testmultiplegenomes.RAST.CDS.290, Photobacterium_sp._A22_bc66__testmultiplegenomes.RAST.CDS.4070, Photobacterium_sp._A22_bc66__testmultiplegenomes.RAST.CDS.4069, Photobacterium_sp._A22_bc66__testmultiplegenomes.RAST.CDS.3176, Photobacterium_sp._A22_bc66__testmultiplegenomes.RAST.CDS.289, Photobacterium_sp._A22_bc66__testmultiplegenomes.RAST.CDS.779, Photobacterium_sp._A22_bc66__testmultiplegenomes.RAST.CDS.3396, Photobacterium_sp._A22_bc66__testmultiplegenomes.RAST.CDS.963, Photobacterium_sp._A22_bc66__testmultiplegenomes.RAST.CDS.780, Photobacterium_sp._A22_bc66__testmultiplegenomes.RAST.CDS.1066

Subsystem: Lysine biosynthesis